filtered-Reactions.tbl (DriesClose/Validation-PaRMMoSaHN): fluoroacetate and fluorothreonine biosynthesis
Organism: an organism or community that the file does not name
11 reactions and 2 genes.

1. Adenosine:phosphate alpha-D-ribosyltransferase, EC 2.4.2.1
   Phosphate + Adenosine <=> Adenine + Ribose 1-phosphate  (cytosol)
   Genes: BCPNCO_10610
   KEGG R01561; MetaNetX MNXR103343

2. Deoxyadenosine:orthophosphate ribosyltransferase, EC 2.4.2.1
   Phosphate + Deoxyadenosine <=> Adenine + deoxyribose-1-phosphate  (cytosol)
   Genes: BCPNCO_10610
   KEGG R02557; MetaNetX MNXR103344

3. Deoxyguanosine:orthophosphate ribosyltransferase, EC 2.4.2.2, 2.4.2.4
   Phosphate + Deoxyguanosine <=> Guanine + deoxyribose-1-phosphate  (cytosol)
   Genes: BCPNCO_08025 or BCPNCO_10610
   KEGG R01969; MetaNetX MNXR103346

4. guanosine:phosphate alpha-D-ribosyltransferase, EC 2.4.2.1
   Phosphate + Guanosine <=> Ribose 1-phosphate + Guanine  (cytosol)
   Genes: BCPNCO_10610
   KEGG R02147; MetaNetX MNXR103345

5. inosine:phosphate alpha-D-ribosyltransferase, EC 2.4.2.1
   Phosphate + Inosine <=> Ribose 1-phosphate + HYXN  (cytosol)
   Genes: BCPNCO_10610
   KEGG R01863; MetaNetX MNXR103347

6. Deoxyinosine:orthophosphate ribosyltransferase, EC 2.4.2.2, 2.4.2.4
   Phosphate + Deoxyinosine <=> HYXN + deoxyribose-1-phosphate  (cytosol)
   Genes: BCPNCO_08025 or BCPNCO_10610
   KEGG R02748; MetaNetX MNXR103348

7. deoxyuridine:orthophosphate 2-deoxy-D-ribosyltransferase, EC 2.4.2.2, 2.4.2.4
   Phosphate + Deoxyuridine <=> Uracil + deoxyribose-1-phosphate  (cytosol)
   Genes: BCPNCO_08025 or BCPNCO_10610
   KEGG R02484; MetaNetX MNXR97818

8. purine-nucleoside:phosphate ribosyltransferase, EC 2.4.2.1
   Phosphate + Nebularine <=> Ribose 1-phosphate + Purine  (cytosol)
   Genes: BCPNCO_10610
   KEGG R08368; MetaNetX MNXR103350

9. N-Ribosylnicotinamide:orthophosphate ribosyltransferase, EC 2.4.2.1
   Phosphate + N-Ribosylnicotinamide => H+ + Ribose 1-phosphate + Nicotinamide  (cytosol)
   Genes: BCPNCO_10610
   KEGG R02294; MetaNetX MNXR103048

10. Nicotinate D-ribonucleoside:orthophosphate ribosyltransferase, EC 2.4.2.1
   Phosphate + Nicotinate D-ribonucleoside => H+ + Ribose 1-phosphate + Niacin  (cytosol)
   Genes: BCPNCO_10610
   KEGG R02295; MetaNetX MNXR102011

11. Xanthosine:orthophosphate ribosyltransferase, EC 2.4.2.1
   Phosphate + Xanthosine => Ribose 1-phosphate + XAN  (cytosol)
   Genes: BCPNCO_10610
   KEGG R02297; MetaNetX MNXR103349

Genes: BCPNCO_10610, BCPNCO_08025